Glutamate metabolism in Staphylococcus aureus subsp aureus CIG290
Subsystem of AGORA2 Staphylococcus aureus subsp aureus CIG290, a genome-scale metabolic model of Staphylococcus aureus subsp aureus CIG290, version 2.01. It holds 7 reactions and 8 genes.

1. 1-pyrroline-5-carboxylate dehydrogenase (P5CD), EC 1.5.1.12
   1-Pyrroline-5-carboxylate + 2 H2O + NAD+ => L-glutamate + H+ + NADH  (cytosol)
   Genes: DH59_RS06725
   MetaNetX MNXR69619

2. Glutamine Synthetase (GLNS), EC 6.3.1.2
   ATP + L-glutamate + Ammonium => ADP + L-glutamine + H+ + phosphate  (cytosol)
   Genes: 931451.3.1785_18.peg
   Rhea 16172; KEGG R00253; MetaNetX MNXR100024

3. L-Glutamate:NADP+ oxidoreductase (transaminating) (GLUOX), EC 1.4.1.13
   2 L-glutamate + NADP+ <=> 2-Oxoglutarate + L-glutamine + H+ + NADPH  (cytosol)
   Genes: DH59_RS09565 and DH59_RS09560
   MetaNetX MNXR31609

4. D-alanine transaminase (ALATA_D), EC 2.6.1.21
   2-Oxoglutarate + D-alanine <=> D-Glutamate + Pyruvate  (cytosol)
   Genes: DH59_RS15715
   MetaNetX MNXR629

5. glutamate racemase (GLUR), EC 5.1.1.3
   D-Glutamate <=> L-glutamate  (cytosol)
   Genes: 931451.3.1626.peg
   MetaNetX MNXR31606

6. glutamate synthase (NADH2) (GLUSx), EC 1.4.1.13
   2-Oxoglutarate + L-glutamine + H+ + NADH => 2 L-glutamate + NAD+  (cytosol)
   Genes: 931451.3.1044_1.peg or 931451.3.1045_2.peg
   MetaNetX MNXR31608

7. 1-pyrroline-5-carboxylate dehydrogenase (PUTA3), EC 1.5.1.12
   L-Glutamate 5-semialdehyde + H2O + NAD+ => L-glutamate + 2 H+ + NADH  (cytosol)
   Genes: DH59_RS06725
   MetaNetX MNXR32297

Genes: DH59_RS15715, 931451.3.1785_18.peg, DH59_RS09565, DH59_RS09560, 931451.3.1626.peg, 931451.3.1044_1.peg, 931451.3.1045_2.peg, DH59_RS06725